One subsystem of output_orthofinder_from_HS (PaulineGHG/aucomana), a genome-scale metabolic model of an organism or community that the file does not name: 6 reactions and 15 genes.

- 2-oxoglutarate + CoA + NAD+ => succinyl-CoA + CO2 + NADH in the cytosol. 2-oxoglutarate dehydrogenase complex, encoded by (EC042_4104 and EC042_0115) or (EC042_0744).
- succinate + CoA + ATP <=> succinyl-CoA + ADP + phosphate in the cytosol. succinate-CoA ligase, encoded by (EC042_0746) or (EC042_0745).
- L-aspartate + 2-oxoglutarate <=> oxaloacetate + L-glutamate in the cytosol. aspartate transaminase, encoded by EC042_1019.
- (S)-malate + NAD+ <=> oxaloacetate + NADH + H+ in the cytosol. malate/L-lactate dehydrogenase, encoded by (EC042_1612) or (EC042_3521) or (EC042_0891).
- (S)-malate <=> H2O + fumarate in the cytosol. fumarate hydratase, encoded by (EC042_1779) or (EC042_4487) or (EC042_1780).
- an electron-transfer quinone + succinate <=> an electron-transfer quinol + fumarate in the cytosol. fumarate reductase, iron-sulfur protein, encoded by (EC042_4629) or (EC042_4630) or (EC042_0742).

Subsystem: TCA cycle VIII (Chlamydia)